1263029.0 (lanl/friendlyNets): Galactose metabolism
Organism: Firmicutes bacterium CAG:552
3 reactions and 3 genes.
The model file names no subsystems; reactions are grouped by the subsystem or pathway that their identifiers have in BiGG, VMH, KEGG or MetaCyc, so a group may be only a fragment of its pathway.

reaction | equation | compartment | EC | gene rule | PMID
ATP:D-tagatose-6-phosphate 1-phosphotransferase | D-Tagatose 6-phosphate + ATP => D-Tagatose 1,6-biphosphate + ADP + H+ | cytosol | 2.7.1.11, 2.7.1.144, 2.7.1.56 | CDB25387.1 | -
UDPglucose 4-epimerase | UDP-glucose <=> UDP-galactose | cytosol | 5.1.3.2 | CDB26436.1 | -
UDP-D-galactopyranose furanomutase | UDP-galactose <=> UDP-D-galacto-1,4-furanose | cytosol | 5.4.99.9 | CDB25466.1 | -